A KEGG organism pathway
Organism: Pseudoduganella armeniaca (Prokaryotes > Bacteria > Betaproteobacteria > Pseudoduganella)
Derived from the reference map by orthology, which does not show that the pathway is active here.

Reaction sequence 1
(1) alpha-D-Glucose => alpha-D-Glucose 6-phosphate. ATP + alpha-D-Glucose <=> ADP + alpha-D-Glucose 6-phosphate (R01786, EC 2.7.1.2). Catalysed by glucokinase: C9I28_08235, C9I28_23660.
(2) alpha-D-Glucose 6-phosphate <=> D-Fructose 6-phosphate (R13199, EC 5.3.1.9). Catalysed by glucose-6-phosphate isomerase: C9I28_22490.
(3) D-Fructose 6-phosphate => D-Fructose 1,6-bisphosphate. ATP + D-Fructose 6-phosphate <=> ADP + D-Fructose 1,6-bisphosphate (R00756, EC 2.7.1.11). Catalysed by ATP-dependent phosphofructokinase / diphosphate-dependent phosphofructokinase: C9I28_04320.
(4) D-Fructose 1,6-bisphosphate <=> Glycerone phosphate + D-Glyceraldehyde 3-phosphate (R01068, EC 4.1.2.13). Catalysed by fructose-bisphosphate aldolase, class II: C9I28_04465.
(5) Glycerone phosphate <=> D-Glyceraldehyde 3-phosphate. D-Glyceraldehyde 3-phosphate <=> Glycerone phosphate (R01015, EC 5.3.1.1). Catalysed by triosephosphate isomerase (TIM): C9I28_20565.
(6) D-Glyceraldehyde 3-phosphate <=> 3-Phospho-D-glyceroyl phosphate. D-Glyceraldehyde 3-phosphate + Orthophosphate + NAD+ <=> 3-Phospho-D-glyceroyl phosphate + NADH + H+ (R01061, EC 1.2.1.12). Catalysed by glyceraldehyde 3-phosphate dehydrogenase (phosphorylating): gap (C9I28_08140).
(7) 3-Phospho-D-glyceroyl phosphate <=> 3-Phospho-D-glycerate. ATP + 3-Phospho-D-glycerate <=> ADP + 3-Phospho-D-glyceroyl phosphate (R01512, EC 2.7.2.3). Catalysed by phosphoglycerate kinase: pgk (C9I28_04455).
(8) 3-Phospho-D-glycerate <=> 2-Phospho-D-glycerate. 2-Phospho-D-glycerate <=> 3-Phospho-D-glycerate (R01518, EC 5.4.2.11). Catalysed by 2,3-bisphosphoglycerate-dependent phosphoglycerate mutase: C9I28_27175; 2,3-bisphosphoglycerate-dependent phosphoglycerate mutase: C9I28_06580.
(9) 2-Phospho-D-glycerate <=> Phosphoenolpyruvate. 2-Phospho-D-glycerate <=> Phosphoenolpyruvate + H2O (R00658, EC 4.2.1.11). Catalysed by enolase 1/2/3: C9I28_22220.
(10) Phosphoenolpyruvate => Pyruvate. ATP + Pyruvate <=> ADP + Phosphoenolpyruvate (R00200, EC 2.7.1.40). Catalysed by pyruvate kinase: pyk (C9I28_04460).

Reaction sequence 2
(1) Acetyl-CoA + Oxaloacetate <=> Citrate. Citrate + CoA <=> Acetyl-CoA + H2O + Oxaloacetate (R00351, EC 2.3.3.1, 2.3.3.5). Catalysed by citrate synthase: gltA (C9I28_21390); 2-methylcitrate synthase: C9I28_09975.
(2) Citrate => Isocitrate. Citrate <=> cis-Aconitate + H2O (R01325, EC 4.2.1.3). Catalysed by aconitate hydratase: acnA (C9I28_21440). Then: Isocitrate <=> cis-Aconitate + H2O (R01900, EC 4.2.1.3). Catalysed by aconitate hydratase: acnA. Alternatively: Citrate <=> Isocitrate (R01324, EC 4.2.1.3). Catalysed by aconitate hydratase: acnA.
(3) Isocitrate => 2-Oxoglutarate. Isocitrate + NADP+ <=> Oxalosuccinate + NADPH + H+ (R01899, EC 1.1.1.42). Catalysed by isocitrate dehydrogenase: C9I28_09890, C9I28_09900. Then: Oxalosuccinate <=> 2-Oxoglutarate + CO2 (R00268, EC 1.1.1.42). Catalysed by isocitrate dehydrogenase: C9I28_09890, C9I28_09900. Alternatively: Isocitrate + NADP+ <=> 2-Oxoglutarate + CO2 + NADPH + H+ (R00267, EC 1.1.1.42). Catalysed by isocitrate dehydrogenase: C9I28_09890, C9I28_09900.
(4) 2-Oxoglutarate + Enzyme N6-(lipoyl)lysine => [Dihydrolipoyllysine-residue succinyltransferase] S-succinyldihydrolipoyllysine. 2-Oxoglutarate + Thiamin diphosphate <=> 3-Carboxy-1-hydroxypropyl-ThPP + CO2 (R00621, EC 1.2.4.2). Catalysed by 2-oxoglutarate dehydrogenase E1 component: sucA (C9I28_21335). Then: 3-Carboxy-1-hydroxypropyl-ThPP + Enzyme N6-(lipoyl)lysine <=> [Dihydrolipoyllysine-residue succinyltransferase] S-succinyldihydrolipoyllysine + Thiamin diphosphate (R03316, EC 1.2.4.2). Catalysed by 2-oxoglutarate dehydrogenase E1 component: sucA. Alternatively: 2-Oxoglutarate + Enzyme N6-(lipoyl)lysine <=> [Dihydrolipoyllysine-residue succinyltransferase] S-succinyldihydrolipoyllysine + CO2 (R01700, EC 1.2.4.2). Catalysed by 2-oxoglutarate dehydrogenase E1 component: sucA.
(5) [Dihydrolipoyllysine-residue succinyltransferase] S-succinyldihydrolipoyllysine => Succinyl-CoA + Enzyme N6-(dihydrolipoyl)lysine. Succinyl-CoA + Enzyme N6-(dihydrolipoyl)lysine <=> CoA + [Dihydrolipoyllysine-residue succinyltransferase] S-succinyldihydrolipoyllysine (R02570, EC 2.3.1.61). Catalysed by 2-oxoglutarate dehydrogenase E2 component (dihydrolipoamide succinyltransferase): C9I28_21330.
(6) Enzyme N6-(dihydrolipoyl)lysine => Enzyme N6-(lipoyl)lysine. Enzyme N6-(dihydrolipoyl)lysine + NAD+ <=> Enzyme N6-(lipoyl)lysine + NADH + H+ (R07618, EC 1.8.1.4). Catalysed by dihydrolipoyl dehydrogenase: C9I28_00745, lpdA (C9I28_21320), lpdA (C9I28_23520).
(7) Succinyl-CoA <=> Succinate. ATP + Succinate + CoA <=> ADP + Orthophosphate + Succinyl-CoA (R00405, EC 6.2.1.5). Catalysed by succinyl-CoA synthetase alpha subunit: C9I28_04385; succinyl-CoA synthetase beta subunit: C9I28_04380. Alternatively: Succinyl-CoA + Acetate <=> Acetyl-CoA + Succinate (R10343, EC 2.8.3.18). Catalysed by succinyl-CoA:acetate CoA-transferase: C9I28_21485.
(8) Succinate <=> Fumarate. Quinone + Succinate <=> Hydroquinone + Fumarate (R02164, EC 1.3.5.1). Catalysed by succinate dehydrogenase flavoprotein subunit: C9I28_21405; succinate dehydrogenase iron-sulfur subunit: sdhB (C9I28_21400); succinate dehydrogenase cytochrome b subunit: sdhC (C9I28_21415); succinate dehydrogenase membrane anchor subunit: sdhD (C9I28_21410).
(9) Fumarate <=> (S)-Malate. (S)-Malate <=> Fumarate + H2O (R01082, EC 4.2.1.2). Catalysed by fumarate hydratase, class I: C9I28_08440; fumarate hydratase, class II: fumC (C9I28_09095).
(10) (S)-Malate <=> Oxaloacetate. (S)-Malate + NAD+ <=> Oxaloacetate + NADH + H+ (R00342, EC 1.1.1.37). Catalysed by malate dehydrogenase: C9I28_21425.

Reaction sequence 3
(1) Oxaloacetate + Propanoyl-CoA <=> 2-Methylcitrate. 2-Methylcitrate + CoA <=> Propanoyl-CoA + Oxaloacetate + H2O (R00931, EC 2.3.3.5). Catalysed by 2-methylcitrate synthase: C9I28_09975.
(2) 2-Methylcitrate => 2-Methyl-trans-aconitate. 2-Methylcitrate <=> 2-Methyl-trans-aconitate + H2O (R11263, EC 4.2.1.117). Catalysed by 2-methylcitrate dehydratase (2-methyl-trans-aconitate forming): acnD (C9I28_09980).
(3) 2-Methyl-trans-aconitate <=> (Z)-But-2-ene-1,2,3-tricarboxylate (R11264, EC 5.3.3.-). Catalysed by 2-methylaconitate isomerase: prpF (C9I28_09985).
(4) (Z)-But-2-ene-1,2,3-tricarboxylate <=> (2S,3R)-3-Hydroxybutane-1,2,3-tricarboxylate. (2S,3R)-3-Hydroxybutane-1,2,3-tricarboxylate <=> (Z)-But-2-ene-1,2,3-tricarboxylate + H2O (R04425, EC 4.2.1.99). Catalysed by aconitate hydratase A / 2-methylisocitrate dehydratase: acnA.
(5) (2S,3R)-3-Hydroxybutane-1,2,3-tricarboxylate <=> Succinate. (2S,3R)-3-Hydroxybutane-1,2,3-tricarboxylate <=> Pyruvate + Succinate (R00409, EC 4.1.3.30). Catalysed by isocitrate/methylisocitrate lyase: C9I28_19450; methylisocitrate lyase: C9I28_09970.
(6) Succinate <=> Fumarate. Reaction R02164 (C9I28_21405, sdhB, sdhC, sdhD), as in step 8 of reaction sequence 2.
(7) Fumarate <=> (S)-Malate. Reaction R01082 (C9I28_08440, fumC), as in step 9 of reaction sequence 2.
(8) (S)-Malate <=> Oxaloacetate. Reaction R00342 (C9I28_21425), as in step 10 of reaction sequence 2.

Reaction sequence 4
(1) Acetyl-CoA + Oxaloacetate <=> Citrate. Reaction R00351 (gltA, C9I28_09975), as in step 1 of reaction sequence 2.
(2) Citrate => cis-Aconitate. Reaction R01325 (acnA), as in step 2 of reaction sequence 2.
(3) cis-Aconitate => Isocitrate. Reaction R01900 (acnA), as in step 2 of reaction sequence 2.
(4) Isocitrate => Glyoxylate. Isocitrate <=> Succinate + Glyoxylate (R00479, EC 4.1.3.1). Catalysed by isocitrate/methylisocitrate lyase: C9I28_19450.
(5) Acetyl-CoA + Glyoxylate <=> (S)-Malate. (S)-Malate + CoA <=> Acetyl-CoA + H2O + Glyoxylate (R00472, EC 2.3.3.9). Catalysed by malate synthase: C9I28_14635.
(6) (S)-Malate <=> Oxaloacetate. Reaction R00342 (C9I28_21425), as in step 10 of reaction sequence 2.

Reaction sequence 5
(1) beta-D-Glucose 6-phosphate => D-Glucono-1,5-lactone 6-phosphate. beta-D-Glucose 6-phosphate + NADP+ <=> D-Glucono-1,5-lactone 6-phosphate + NADPH + H+ (R02736, EC 1.1.1.363, 1.1.1.49). Catalysed by glucose-6-phosphate 1-dehydrogenase: zwf (C9I28_12505), zwf (C9I28_22500).
(2) D-Glucono-1,5-lactone 6-phosphate => 6-Phospho-D-gluconate. D-Glucono-1,5-lactone 6-phosphate + H2O <=> 6-Phospho-D-gluconate (R02035, EC 3.1.1.31). Catalysed by 6-phosphogluconolactonase: C9I28_27295.
(3) 6-Phospho-D-gluconate => 2-Dehydro-3-deoxy-6-phospho-D-gluconate. 6-Phospho-D-gluconate <=> 2-Dehydro-3-deoxy-6-phospho-D-gluconate + H2O (R02036, EC 4.2.1.12). Catalysed by phosphogluconate dehydratase: C9I28_22485.
(4) 2-Dehydro-3-deoxy-6-phospho-D-gluconate <=> D-Glyceraldehyde 3-phosphate + Pyruvate (R05605, EC 4.1.2.14). Catalysed by 2-dehydro-3-deoxyphosphogluconate aldolase / (4S)-4-hydroxy-2-oxoglutarate aldolase: C9I28_22480.

Reaction sequence 6
(1) L-Serine => O-Acetyl-L-serine. L-Serine + Acetyl-CoA <=> O-Acetyl-L-serine + CoA (R00586, EC 2.3.1.30). Catalysed by serine O-acetyltransferase: cysE (C9I28_12340), C9I28_18480.
(2) O-Acetyl-L-serine + Hydrogen sulfide => L-Cysteine. O-Acetyl-L-serine + Hydrogen sulfide <=> L-Cysteine + Acetate (R00897, EC 2.5.1.47). Catalysed by cysteine synthase: cysK (C9I28_04570).

Reaction sequence 7 (genes listed for only part of it)
(1) CO2 + D-Ribulose 1,5-bisphosphate => 3-Phospho-D-glycerate. Reaction R00024. No gene is listed for this step.
(2) 3-Phospho-D-glycerate <=> 3-Phospho-D-glyceroyl phosphate. Reaction R01512 (pgk), as in step 7 of reaction sequence 1.
(3) 3-Phospho-D-glyceroyl phosphate <=> D-Glyceraldehyde 3-phosphate. Reaction R01061 (gap), as in step 6 of reaction sequence 1.
(4) D-Glyceraldehyde 3-phosphate <=> Glycerone phosphate. Reaction R01015 (C9I28_20565), as in step 5 of reaction sequence 1.
(5) D-Glyceraldehyde 3-phosphate + Glycerone phosphate <=> D-Fructose 1,6-bisphosphate. Reaction R01068 (C9I28_04465), as in step 4 of reaction sequence 1.
(6) D-Fructose 1,6-bisphosphate => D-Fructose 6-phosphate. D-Fructose 1,6-bisphosphate + H2O <=> D-Fructose 6-phosphate + Orthophosphate (R00762, EC 3.1.3.11). Catalysed by fructose-1,6-bisphosphatase I: C9I28_24035.
(7) D-Fructose 6-phosphate + D-Glyceraldehyde 3-phosphate <=> D-Erythrose 4-phosphate + D-Xylulose 5-phosphate (R01067, EC 2.2.1.1). Catalysed by transketolase: tkt (C9I28_08135).
(8) D-Erythrose 4-phosphate + Glycerone phosphate => Sedoheptulose 1,7-bisphosphate. Sedoheptulose 1,7-bisphosphate <=> Glycerone phosphate + D-Erythrose 4-phosphate (R01829, EC 4.1.2.13). Catalysed by fructose-bisphosphate aldolase, class II: C9I28_04465.
(9) From the product of step 7: D-Erythrose 4-phosphate + D-Fructose 6-phosphate <=> Sedoheptulose 7-phosphate + D-Glyceraldehyde 3-phosphate. Sedoheptulose 7-phosphate + D-Glyceraldehyde 3-phosphate <=> D-Erythrose 4-phosphate + D-Fructose 6-phosphate (R08575, EC 2.2.1.2). Catalysed by transaldolase: tal (C9I28_22570).
(10) From the product of step 8: Sedoheptulose 1,7-bisphosphate => Sedoheptulose 7-phosphate. Reaction R01845. No gene is listed for this step.
(11) Sedoheptulose 7-phosphate + D-Glyceraldehyde 3-phosphate <=> D-Ribose 5-phosphate + D-Xylulose 5-phosphate (R01641, EC 2.2.1.1). Catalysed by transketolase: tkt.
(12) D-Ribose 5-phosphate <=> D-Ribulose 5-phosphate (R01056, EC 5.3.1.6). Catalysed by ribose 5-phosphate isomerase A: C9I28_22390.
(13) From the product of step 11: D-Xylulose 5-phosphate <=> D-Ribulose 5-phosphate. Reaction R01529. No gene is listed for this step.
(14) D-Ribulose 5-phosphate => D-Ribulose 1,5-bisphosphate. Reaction R01523. No gene is listed for this step.

Reaction sequence 8 (genes listed for only part of it)
(1) Glycine => L-Serine. 5,10-Methylenetetrahydrofolate + Glycine + H2O <=> Tetrahydrofolate + L-Serine (R00945, EC 2.1.2.1). Catalysed by glycine hydroxymethyltransferase: glyA (C9I28_10515).
(2) L-Serine => Hydroxypyruvate. L-Serine + Glyoxylate <=> Hydroxypyruvate + Glycine (R00588, EC 2.6.1.45). Catalysed by alanine-glyoxylate transaminase / serine-glyoxylate transaminase / serine-pyruvate transaminase: C9I28_11155.
(3) Hydroxypyruvate => D-Glycerate. D-Glycerate + NAD+ <=> Hydroxypyruvate + NADH + H+ (R01388, EC 1.1.1.29). Catalysed by glycerate dehydrogenase: C9I28_12885.
(4) D-Glycerate => 2-Phospho-D-glycerate. D-Glycerate + ATP <=> 2-Phospho-D-glycerate + ADP (R08572, EC 2.7.1.165). Catalysed by glycerate 2-kinase: C9I28_22225.
(5) 2-Phospho-D-glycerate <=> Phosphoenolpyruvate. Reaction R00658 (C9I28_22220), as in step 9 of reaction sequence 1.
(6) Phosphoenolpyruvate => Oxaloacetate. Orthophosphate + Oxaloacetate <=> H2O + Phosphoenolpyruvate + CO2 (R00345, EC 4.1.1.31). Catalysed by phosphoenolpyruvate carboxylase: C9I28_11280.
(7) Oxaloacetate <=> (S)-Malate. Reaction R00342 (C9I28_21425), as in step 10 of reaction sequence 2.
(8) (S)-Malate => L-Malyl-CoA. Reaction R01256. No gene is listed for this step.
(9) L-Malyl-CoA <=> Glyoxylate. Reaction R00473. No gene is listed for this step.
(10) Glyoxylate => Glycine. Reaction R00588 (C9I28_11155), as in step 2 of reaction sequence 8.

Reaction sequence 9 (genes listed for only part of it)
(1) Glycine + Lipoylprotein => [Protein]-S8-aminomethyldihydrolipoyllysine + CO2. Reaction R03425. No gene is listed for this step.
(2) [Protein]-S8-aminomethyldihydrolipoyllysine + Tetrahydrofolate <=> Dihydrolipoylprotein + 5,10-Methylenetetrahydrofolate + Ammonia (R04125, EC 2.1.2.10). Catalysed by glycine cleavage system T protein (aminomethyltransferase): gcvT (C9I28_17585).
(3) Dihydrolipoylprotein => Lipoylprotein. Dihydrolipoylprotein + NAD+ <=> Lipoylprotein + NADH + H+ (R03815, EC 1.8.1.4). Catalysed by dihydrolipoyl dehydrogenase: C9I28_00745, lpdA.
(4) From the substrate of step 2: Glycine + Tetrahydrofolate => Ammonia + 5,10-Methylenetetrahydrofolate. Glycine + Tetrahydrofolate + NAD+ <=> 5,10-Methylenetetrahydrofolate + Ammonia + CO2 + NADH + H+ (R01221, EC 1.4.1.27). Catalysed by dihydrolipoyl dehydrogenase: C9I28_00745, lpdA; glycine cleavage system T protein (aminomethyltransferase): gcvT; glycine cleavage system H protein: gcvH (C9I28_17590).

Reaction sequence 10 (genes listed for only part of it)
(1) 3-Phospho-D-glycerate => 3-Phosphonooxypyruvate. 3-Phospho-D-glycerate + NAD+ <=> 3-Phosphonooxypyruvate + NADH + H+ (R01513, EC 1.1.1.95). Catalysed by D-3-phosphoglycerate dehydrogenase / 2-oxoglutarate reductase: C9I28_00575.
(2) 3-Phosphonooxypyruvate => O-Phospho-L-serine. O-Phospho-L-serine + 2-Oxoglutarate <=> 3-Phosphonooxypyruvate + L-Glutamate (R04173, EC 2.6.1.52). Catalysed by phosphoserine aminotransferase: C9I28_09280.
(3) O-Phospho-L-serine => L-Serine. Reaction R00582. No gene is listed for this step.

Further reactions
Acetyl-CoA => Malonyl-CoA. ATP + Acetyl-CoA + HCO3- <=> ADP + Orthophosphate + Malonyl-CoA (R00742, EC 6.4.1.2). Catalysed by acetyl-CoA carboxylase, biotin carboxylase subunit: accC (C9I28_05640); acetyl-CoA carboxylase carboxyl transferase subunit alpha: C9I28_12430; acetyl-CoA carboxylase carboxyl transferase subunit beta: C9I28_21820; acetyl-CoA carboxylase biotin carboxyl carrier protein: C9I28_05645.
(S)-3-Hydroxybutanoyl-CoA <=> Acetoacetyl-CoA. (S)-3-Hydroxybutanoyl-CoA + NAD+ <=> Acetoacetyl-CoA + NADH + H+ (R01975, EC 1.1.1.35). Catalysed by 3-hydroxyacyl-CoA dehydrogenase: C9I28_15605, C9I28_24480, C9I28_25720.
Acetoacetyl-CoA <=> Acetyl-CoA. 2 Acetyl-CoA <=> CoA + Acetoacetyl-CoA (R00238, EC 2.3.1.9). Catalysed by acetyl-CoA C-acetyltransferase: C9I28_01045, C9I28_02545, C9I28_15045, C9I28_24475, C9I28_25895.
Pyruvate => Phosphoenolpyruvate. ATP + Pyruvate + H2O <=> AMP + Phosphoenolpyruvate + Orthophosphate (R00199, EC 2.7.9.2). Catalysed by pyruvate, water dikinase: C9I28_17315.
Acetoacetyl-CoA <=> (R)-3-Hydroxybutanoyl-CoA. (R)-3-Hydroxybutanoyl-CoA + NADP+ <=> Acetoacetyl-CoA + NADPH + H+ (R01977, EC 1.1.1.36). Catalysed by acetoacetyl-CoA reductase: C9I28_02550.
Hydrogen peroxide => Oxygen. 2 Hydrogen peroxide <=> Oxygen + 2 H2O (R00009, EC 1.11.1.6). Catalysed by catalase: C9I28_04245, C9I28_13810, C9I28_21475.
Glyoxylate + L-Glutamate => 2-Oxoglutarate + Glycine. Glycine + 2-Oxoglutarate <=> Glyoxylate + L-Glutamate (R00372, EC 2.6.1.44). Catalysed by alanine-glyoxylate transaminase / serine-glyoxylate transaminase / serine-pyruvate transaminase: C9I28_11155.
Glyoxylate => Glycine. L-Alanine + Glyoxylate <=> Pyruvate + Glycine (R00369, EC 2.6.1.44). Catalysed by alanine-glyoxylate transaminase / serine-glyoxylate transaminase / serine-pyruvate transaminase: C9I28_11155.
beta-D-Glucose 6-phosphate => D-Glucono-1,5-lactone 6-phosphate. beta-D-Glucose 6-phosphate + NAD+ <=> D-Glucono-1,5-lactone 6-phosphate + NADH + H+ (R10907, EC 1.1.1.363). Catalysed by glucose-6-phosphate 1-dehydrogenase: zwf.
Acetate => Acetyl-CoA. ATP + Acetate + CoA <=> AMP + Diphosphate + Acetyl-CoA (R00235, EC 6.2.1.1). Catalysed by acetyl-CoA synthetase: acs (C9I28_08450).
10-Formyltetrahydrofolate => 5,10-Methenyltetrahydrofolate. 5,10-Methenyltetrahydrofolate + H2O <=> 10-Formyltetrahydrofolate + H+ (R01655, EC 3.5.4.9). Catalysed by methylenetetrahydrofolate dehydrogenase (NADP+) / methenyltetrahydrofolate cyclohydrolase: C9I28_23535.
5,10-Methenyltetrahydrofolate => 5,10-Methylenetetrahydrofolate. 5,10-Methylenetetrahydrofolate + NADP+ <=> 5,10-Methenyltetrahydrofolate + NADPH (R01220, EC 1.5.1.5). Catalysed by methylenetetrahydrofolate dehydrogenase (NADP+) / methenyltetrahydrofolate cyclohydrolase: C9I28_23535.
5,10-Methylenetetrahydrofolate => 5-Methyltetrahydrofolate. 5-Methyltetrahydrofolate + NAD+ <=> 5,10-Methylenetetrahydrofolate + NADH + H+ (R07168, EC 1.5.1.54). Catalysed by methylenetetrahydrofolate reductase (NADH): metF (C9I28_27010).
Propanoyl-CoA => Propenoyl-CoA. Electron-transferring flavoprotein + Propanoyl-CoA <=> Reduced electron-transferring flavoprotein + Propenoyl-CoA (R04432, EC 1.3.8.1). Catalysed by butyryl-CoA dehydrogenase: C9I28_01055.
3-Oxopropanoate => Acetyl-CoA. 3-Oxopropanoate + CoA + NAD+ <=> Acetyl-CoA + CO2 + NADH + H+ (R00705, EC 1.2.1.18, 1.2.1.27). Catalysed by malonate-semialdehyde dehydrogenase (acetylating) / methylmalonate-semialdehyde dehydrogenase: mmsA (C9I28_07640).
3-Oxopropanoate => Acetyl-CoA. 3-Oxopropanoate + CoA + NADP+ <=> Acetyl-CoA + CO2 + NADPH + H+ (R00706, EC 1.2.1.18). Catalysed by malonate-semialdehyde dehydrogenase (acetylating) / methylmalonate-semialdehyde dehydrogenase: mmsA.
2-Dehydro-3-deoxy-D-gluconate => 2-Dehydro-3-deoxy-6-phospho-D-gluconate. ATP + 2-Dehydro-3-deoxy-D-gluconate <=> ADP + 2-Dehydro-3-deoxy-6-phospho-D-gluconate (R01541, EC 2.7.1.45). Catalysed by 2-dehydro-3-deoxygluconokinase: C9I28_03645.
(S)-Malate <=> Pyruvate + CO2. (S)-Malate + NADP+ <=> Pyruvate + CO2 + NADPH + H+ (R00216, EC 1.1.1.40). Catalysed by malate dehydrogenase (oxaloacetate-decarboxylating)(NADP+): C9I28_01085, C9I28_04660.
D-Ribose 5-phosphate <=> 5-Phospho-alpha-D-ribose 1-diphosphate. ATP + D-Ribose 5-phosphate <=> AMP + 5-Phospho-alpha-D-ribose 1-diphosphate (R01049, EC 2.7.6.1). Catalysed by ribose-phosphate pyrophosphokinase: C9I28_26080.
2-Oxoglutarate <=> L-Glutamate. L-Glutamate + NADP+ + H2O <=> 2-Oxoglutarate + Ammonia + NADPH + H+ (R00248, EC 1.4.1.3). Catalysed by glutamate dehydrogenase (NAD(P)+): C9I28_11815.
Pyruvate => Acetyl-CoA. Pyruvate + CoA + NAD+ <=> Acetyl-CoA + CO2 + NADH + H+ (R00209, EC 1.2.1.104). Catalysed by pyruvate dehydrogenase E1 component: aceE (C9I28_23530); dihydrolipoyl dehydrogenase: C9I28_00745, lpdA; pyruvate dehydrogenase E2 component (dihydrolipoyllysine-residue acetyltransferase): aceF (C9I28_23525).
Butanoyl-CoA => Crotonoyl-CoA. Butanoyl-CoA + FAD <=> FADH2 + Crotonoyl-CoA (R01175, EC 1.3.8.1). Catalysed by butyryl-CoA dehydrogenase: C9I28_01055.
(S)-3-Hydroxybutanoyl-CoA <=> Acetoacetyl-CoA. (S)-3-Hydroxybutanoyl-CoA + NADP+ <=> Acetoacetyl-CoA + NADPH + H+ (R01976, EC 1.1.1.157). Catalysed by 3-hydroxybutyryl-CoA dehydrogenase: paaC (C9I28_05200).
2-Oxoglutarate => Succinyl-CoA. 2-Oxoglutarate + CoA + NAD+ <=> Succinyl-CoA + CO2 + NADH + H+ (R08549, EC 1.2.1.105). Catalysed by 2-oxoglutarate dehydrogenase E1 component: sucA; dihydrolipoyl dehydrogenase: C9I28_00745, lpdA; 2-oxoglutarate dehydrogenase E2 component (dihydrolipoamide succinyltransferase): C9I28_21330.
alpha-D-Glucose 6-phosphate <=> beta-D-Fructose 6-phosphate (R02740, EC 5.3.1.9). Catalysed by glucose-6-phosphate isomerase: C9I28_22490.
L-Serine => Ammonia + Pyruvate. L-Serine <=> Pyruvate + Ammonia (R00220, EC 4.3.1.17). Catalysed by L-serine dehydratase: C9I28_15800.
Formate => CO2. Formate + NAD+ <=> H+ + CO2 + NADH (R00519, EC 1.17.1.9). Catalysed by formate dehydrogenase major subunit: C9I28_11480, C9I28_12215, C9I28_18545; formate dehydrogenase iron-sulfur subunit: C9I28_11485, C9I28_12220; formate dehydrogenase subunit gamma: C9I28_11495, C9I28_12230; formate dehydrogenase beta subunit: C9I28_18550.
D-Gluconic acid => 6-Phospho-D-gluconate. ATP + D-Gluconic acid <=> ADP + 6-Phospho-D-gluconate (R01737, EC 2.7.1.12). Catalysed by gluconokinase: C9I28_03275.
Formaldehyde => Formate. S-Formylglutathione + H2O <=> Formate + Glutathione (R00527, EC 3.1.2.12). Catalysed by S-formylglutathione hydrolase: fghA (C9I28_18760).
Formaldehyde => Formate. S-(Hydroxymethyl)glutathione + NAD+ <=> S-Formylglutathione + NADH + H+ (R06983, EC 1.1.1.284). Catalysed by S-(hydroxymethyl)glutathione dehydrogenase / alcohol dehydrogenase: C9I28_06685.
Links beta-D-Glucose and D-Glucono-1,5-lactone. beta-D-Glucose + NAD+ <=> D-Glucono-1,5-lactone + NADH + H+ (R01520, EC 1.1.1.47). Catalysed by glucose 1-dehydrogenase: C9I28_08670.
Links beta-D-Glucose and D-Glucono-1,5-lactone. beta-D-Glucose + NADP+ <=> D-Glucono-1,5-lactone + NADPH + H+ (R01521, EC 1.1.1.47). Catalysed by glucose 1-dehydrogenase: C9I28_08670.

The pathway described above: Carbon metabolism - Pseudoduganella armeniaca
KEGG pathway masz01200
Class: Pathway map

Modules complete in this genome
Cysteine biosynthesis, serine => cysteine (M00021)
Citrate cycle, first carbon oxidation, oxaloacetate => 2-oxoglutarate (M00010)
Citrate cycle, second carbon oxidation, 2-oxoglutarate => oxaloacetate (M00011)
Glyoxylate cycle (M00012)
Glycolysis, core module involving three-carbon compounds (M00002)
PRPP biosynthesis, ribose-5P => PRPP (M00005)
Glycolysis (Embden-Meyerhof pathway), glucose => pyruvate (M00001)
Entner-Doudoroff pathway, glucose-6P => glyceraldehyde-3P + pyruvate (M00008)
Citrate cycle (TCA cycle, Krebs cycle) (M00009)
CAM (Crassulacean acid metabolism), dark (M00168)
Pyruvate oxidation, pyruvate => acetyl-CoA (M00307)
Methylcitrate cycle (M00982)
